Cardiolipin Biosynthesis CL(i-12:0/i-12:0/18:2(9Z,11Z)/i-21:0) (SMP0051077, PW051985)

Organism: Homo sapiens
Category: Disease

Description
Cardiolipin (CL) is an important component of the inner mitochondrial membrane where it constitutes about 20% of the total lipid composition. It is essential for the optimal function of numerous enzymes that are involved in mitochondrial energy metabolism. (Wikipedia) Cardiolipin biosynthesis occurs mainly in the mitochondria, but there also exists an alternative synthesis route for CDP-diacylglycerol that takes place in the endoplasmic reticulum. This second route may supplement this pathway. All membrane-localized enzymes are coloured dark green in the image. First, dihydroxyacetone phosphate (or glycerone phosphate) from glycolysis is used by the cytosolic enzyme glycerol-3-phosphate dehydrogenase [NAD(+)] to synthesize sn-glycerol 3-phosphate. Second, the mitochondrial outer membrane enzyme glycerol-3-phosphate acyltransferase esterifies an acyl-group to the sn-1 position of sn-glycerol 3-phosphate to form 1-acyl-sn-glycerol 3-phosphate (lysophosphatidic acid or LPA). Third, the enzyme 1-acyl-sn-glycerol-3-phosphate acyltransferase converts LPA into phosphatidic acid (PA or 1,2-diacyl-sn-glycerol 3-phosphate) by esterifying an acyl-group to the sn-2 position of the glycerol backbone. PA is then transferred to the inner mitochondrial membrane to continue cardiolipin synthesis. Fourth, magnesium-dependent phosphatidate cytidylyltransferase catalyzes the conversion of PA into CDP-diacylglycerol. Fifth, CDP-diacylglycerol--glycerol-3-phosphate 3-phosphatidyltransferase synthesizes phosphatidylglycerophosphate (PGP). Sixth, phosphatidylglycerophosphatase and protein-tyrosine phosphatase dephosphorylates PGP to form phosphatidylglycerol (PG). Last, cardiolipin synthase catalyzes the synthesis of cardiolipin by transferring a phosphatidyl group from a second CDP-diacylglycerol to PG. It requires a divalent metal cation cofactor. Newly synthesized cardiolipins undergo remodeling, a process carried out by the enzyme tafazzin. A mutated tafazzin gene disrupts this post-synthetic remodeling and causes Barth syndrome (BTHS), an X-linked human disease (PMID: 16973164). BTHS patients seem to lack acyl specificity and consequently, many potential cardiolipin species can exist (PMID: 16226238).

Reactions
1. NADH + Dihydroxyacetone phosphate + Hydrogen Ion => NAD + Glycerol 3-phosphate; enzyme: Glycerol-3-phosphate dehydrogenase [NAD(+)], cytoplasmic (GPD1)
2. Isododecanoyl-CoA + Glycerol 3-phosphate => Coenzyme A + LPA(i-12:0/0:0); enzyme: Glycerol-3-phosphate acyltransferase 1, mitochondrial (GPAM)
3. LPA(i-12:0/0:0) + Isododecanoyl-CoA => Coenzyme A + PA(i-12:0/i-12:0); enzyme: 1-acyl-sn-glycerol-3-phosphate acyltransferase epsilon (AGPAT5)
4. PA(i-12:0/i-12:0) + Cytidine triphosphate => Pyrophosphate + CDP-DG(i-12:0/i-12:0); enzyme: Phosphatidate cytidylyltransferase 2 (CDS2); EC 2.7.7.41
5. CDP-DG(i-12:0/i-12:0) + Glycerol 3-phosphate => Cytidine monophosphate + PGP(i-12:0/i-12:0); enzyme: CDP-diacylglycerol--glycerol-3-phosphate 3-phosphatidyltransferase, mitochondrial (PGS1); EC 2.7.8.5
6. Water + PGP(i-12:0/i-12:0) => PG(i-12:0/i-12:0) + Phosphate; enzyme: Phosphatidylglycerophosphatase and protein-tyrosine phosphatase 1 (PTPMT1)
7. PG(i-12:0/i-12:0) + CDP-DG(18:2(9Z,11Z)/i-21:0) => Cytidine monophosphate + CL(i-12:0/i-12:0/18:2(9Z,11Z)/i-21:0); enzyme: Cardiolipin synthase (CRLS1)

Linked pathways
Glycolysis via Dihydroxyacetone phosphate

Proteins
Phosphatidate cytidylyltransferase 2 (CDS2, O95674); Cardiolipin synthase (CRLS1, Q9UJA2); CDP-diacylglycerol--glycerol-3-phosphate 3-phosphatidyltransferase, mitochondrial (PGS1, Q32NB8); Glycerol-3-phosphate acyltransferase 1, mitochondrial (GPAM, Q9HCL2); Glycerol-3-phosphate dehydrogenase [NAD(+)], cytoplasmic (GPD1, P21695); Phosphatidylglycerophosphatase and protein-tyrosine phosphatase 1 (PTPMT1, Q8WUK0); 1-acyl-sn-glycerol-3-phosphate acyltransferase epsilon (AGPAT5, Q9NUQ2)

Metabolites
CDP-DG(18:2(9Z,11Z)/i-21:0); CDP-DG(i-12:0/i-12:0); CL(i-12:0/i-12:0/18:2(9Z,11Z)/i-21:0); Coenzyme A; Cytidine monophosphate; Cytidine triphosphate; Dihydroxyacetone phosphate; Glycerol 3-phosphate; Hydrogen Ion; Isododecanoyl-CoA; LPA(i-12:0/0:0); NAD; NADH; PA(i-12:0/i-12:0); PG(i-12:0/i-12:0); PGP(i-12:0/i-12:0); Phosphate; Pyrophosphate; Water

References
PMID 16678169, PMID 21173190, PMID 22409430, PMID 18238778, PMID 16460752, PMID 24549054, PMID 7772607, PMID 14702039, PMID 17974005